Metabolic pathways - Bifidobacterium longum subsp. longum F8 (part 2 of 4)
KEGG pathway blg01100
Organism: Bifidobacterium longum subsp. longum F8 (Prokaryotes > Bacteria > Actinomycetota > Bifidobacterium)
The steps and any description are KEGG's general ones. This genome's genes are matched to them by orthology.

[Lysine biosynthesis, succinyl-DAP pathway, aspartate => lysine (module M00016, partly present)]
(3) L-Aspartate 4-semialdehyde <=> (2S,4S)-4-Hydroxy-2,3,4,5-tetrahydrodipicolinate. L-Aspartate 4-semialdehyde + Pyruvate <=> (2S,4S)-4-Hydroxy-2,3,4,5-tetrahydrodipicolinate + H2O (R10147, EC 4.3.3.7). Catalysed by 4-hydroxy-tetrahydrodipicolinate synthase: BIL_14280.
(4) (2S,4S)-4-Hydroxy-2,3,4,5-tetrahydrodipicolinate <=> 2,3,4,5-Tetrahydrodipicolinate. 2,3,4,5-Tetrahydrodipicolinate + NAD+ + H2O <=> (2S,4S)-4-Hydroxy-2,3,4,5-tetrahydrodipicolinate + NADH + H+ (R04198, EC 1.17.1.8). Catalysed by 4-hydroxy-tetrahydrodipicolinate reductase: BIL_14290. Alternatively: 2,3,4,5-Tetrahydrodipicolinate + NADP+ + H2O <=> (2S,4S)-4-Hydroxy-2,3,4,5-tetrahydrodipicolinate + NADPH + H+ (R04199, EC 1.17.1.8). Catalysed by 4-hydroxy-tetrahydrodipicolinate reductase: BIL_14290.
(5) 2,3,4,5-Tetrahydrodipicolinate <=> N-Succinyl-2-L-amino-6-oxoheptanedioate. Succinyl-CoA + 2,3,4,5-Tetrahydrodipicolinate + H2O <=> CoA + N-Succinyl-2-L-amino-6-oxoheptanedioate (R04365, EC 2.3.1.117). Catalysed by 2,3,4,5-tetrahydropyridine-2,6-dicarboxylate N-succinyltransferase: BIL_02470.
(6) N-Succinyl-2-L-amino-6-oxoheptanedioate <=> N-Succinyl-LL-2,6-diaminoheptanedioate. N-Succinyl-LL-2,6-diaminoheptanedioate + 2-Oxoglutarate <=> N-Succinyl-2-L-amino-6-oxoheptanedioate + L-Glutamate (R04475, EC 2.6.1.17). Catalysed by acetylornithine/N-succinyldiaminopimelate aminotransferase: BIL_12890.
(7) N-Succinyl-LL-2,6-diaminoheptanedioate <=> LL-2,6-Diaminoheptanedioate. N-Succinyl-LL-2,6-diaminoheptanedioate + H2O <=> Succinate + LL-2,6-Diaminoheptanedioate (R02734, EC 3.5.1.18). Catalysed by succinyl-diaminopimelate desuccinylase: BIL_05290, BIL_10930.
(8) LL-2,6-Diaminoheptanedioate <=> meso-2,6-Diaminoheptanedioate (R02735, EC 5.1.1.7). Catalysed by diaminopimelate epimerase: BIL_00700.
(9) meso-2,6-Diaminoheptanedioate <=> L-Lysine. Reaction R00451. No gene is listed for this step.

[Shikimate pathway, phosphoenolpyruvate + erythrose-4P => chorismate (module M00022, partly present)]
(1) Phosphoenolpyruvate + D-Erythrose 4-phosphate <=> 2-Dehydro-3-deoxy-D-arabino-heptonate 7-phosphate. Phosphoenolpyruvate + D-Erythrose 4-phosphate + H2O <=> 2-Dehydro-3-deoxy-D-arabino-heptonate 7-phosphate + Orthophosphate (R01826, EC 2.5.1.54). Catalysed by 3-deoxy-7-phosphoheptulonate synthase: BIL_15870, BIL_15880.
(2) 2-Dehydro-3-deoxy-D-arabino-heptonate 7-phosphate <=> 3-Dehydroquinate. 2-Dehydro-3-deoxy-D-arabino-heptonate 7-phosphate <=> 3-Dehydroquinate + Orthophosphate (R03083, EC 4.2.3.4). Catalysed by shikimate kinase / 3-dehydroquinate synthase: BIL_10950.
(3) 3-Dehydroquinate <=> 3-Dehydroshikimate. 3-Dehydroquinate <=> 3-Dehydroshikimate + H2O (R03084, EC 4.2.1.10). Catalysed by 3-dehydroquinate dehydratase II: BIL_10940.
(4) 3-Dehydroshikimate <=> Shikimate. Reaction R02413. No gene is listed for this step.
(5) Shikimate <=> Shikimate 3-phosphate. ATP + Shikimate <=> ADP + Shikimate 3-phosphate (R02412, EC 2.7.1.71). Catalysed by shikimate kinase / 3-dehydroquinate synthase: BIL_10950.
(6) Shikimate 3-phosphate <=> 5-O-(1-Carboxyvinyl)-3-phosphoshikimate. Phosphoenolpyruvate + Shikimate 3-phosphate <=> Orthophosphate + 5-O-(1-Carboxyvinyl)-3-phosphoshikimate (R03460, EC 2.5.1.19). Catalysed by 3-phosphoshikimate 1-carboxyvinyltransferase: BIL_12000.
(7) 5-O-(1-Carboxyvinyl)-3-phosphoshikimate <=> Chorismate. 5-O-(1-Carboxyvinyl)-3-phosphoshikimate <=> Chorismate + Orthophosphate (R01714, EC 4.2.3.5). Catalysed by chorismate synthase: BIL_10960.

[De novo pyrimidine biosynthesis, glutamine (+ PRPP) => UMP (module M00051, partly present)]
(1) L-Glutamine <=> Carbamoyl phosphate. 2 ATP + L-Glutamine + HCO3- + H2O <=> 2 ADP + Orthophosphate + L-Glutamate + Carbamoyl phosphate (R00575, EC 6.3.5.5). Catalysed by carbamoyl-phosphate synthase large subunit: BIL_00890.
(2) Carbamoyl phosphate <=> N-Carbamoyl-L-aspartate. Carbamoyl phosphate + L-Aspartate <=> Orthophosphate + N-Carbamoyl-L-aspartate (R01397, EC 2.1.3.2). Catalysed by aspartate carbamoyltransferase catalytic subunit: BIL_10180; aspartate carbamoyltransferase regulatory subunit: BIL_10170.
(3) N-Carbamoyl-L-aspartate <=> (S)-Dihydroorotate. Reaction R01993. No gene is listed for this step.
(4) (S)-Dihydroorotate <=> Orotate. (S)-Dihydroorotate + Quinone <=> Orotate + Hydroquinone (R01868, EC 1.3.5.2). Catalysed by dihydroorotate dehydrogenase: BIL_14510. Alternatively: (S)-Dihydroorotate + NAD+ <=> Orotate + H+ + NADH (R01869, EC 1.3.1.14). Catalysed by dihydroorotate dehydrogenase electron transfer subunit: BIL_10140; dihydroorotate dehydrogenase (NAD+) catalytic subunit: BIL_10130.
(5) Orotate + 5-Phospho-alpha-D-ribose 1-diphosphate <=> Orotidine 5'-phosphate. Orotidine 5'-phosphate + Diphosphate <=> Orotate + 5-Phospho-alpha-D-ribose 1-diphosphate (R01870, EC 2.4.2.10). Catalysed by orotate phosphoribosyltransferase: BIL_10120.
(6) Orotidine 5'-phosphate <=> UMP. Orotidine 5'-phosphate <=> UMP + CO2 (R00965, EC 4.1.1.23). Catalysed by orotidine-5'-phosphate decarboxylase: BIL_00880, BIL_10150.

[C5 isoprenoid biosynthesis, non-mevalonate pathway (module M00096, partly present)]
(1) D-Glyceraldehyde 3-phosphate + Pyruvate <=> 1-Deoxy-D-xylulose 5-phosphate. Pyruvate + D-Glyceraldehyde 3-phosphate <=> 1-Deoxy-D-xylulose 5-phosphate + CO2 (R05636, EC 2.2.1.7). Catalysed by 1-deoxy-D-xylulose-5-phosphate synthase: BIL_13640.
(2) 1-Deoxy-D-xylulose 5-phosphate <=> 2-C-Methyl-D-erythritol 4-phosphate. Reaction R05688. No gene is listed for this step.
(3) 2-C-Methyl-D-erythritol 4-phosphate <=> 4-(Cytidine 5'-diphospho)-2-C-methyl-D-erythritol. 2-C-Methyl-D-erythritol 4-phosphate + CTP <=> 4-(Cytidine 5'-diphospho)-2-C-methyl-D-erythritol + Diphosphate (R05633, EC 2.7.7.60). Catalysed by 2-C-methyl-D-erythritol 4-phosphate cytidylyltransferase: BIL_15920.
(4) 4-(Cytidine 5'-diphospho)-2-C-methyl-D-erythritol <=> 2-Phospho-4-(cytidine 5'-diphospho)-2-C-methyl-D-erythritol. 4-(Cytidine 5'-diphospho)-2-C-methyl-D-erythritol + ATP <=> 2-Phospho-4-(cytidine 5'-diphospho)-2-C-methyl-D-erythritol + ADP (R05634, EC 2.7.1.148). Catalysed by 4-diphosphocytidyl-2-C-methyl-D-erythritol kinase: BIL_19750.
(5) 2-Phospho-4-(cytidine 5'-diphospho)-2-C-methyl-D-erythritol <=> 2-C-Methyl-D-erythritol 2,4-cyclodiphosphate. Reaction R05637. No gene is listed for this step.
(6) 2-C-Methyl-D-erythritol 2,4-cyclodiphosphate <=> 1-Hydroxy-2-methyl-2-butenyl 4-diphosphate. 2-C-Methyl-D-erythritol 2,4-cyclodiphosphate + 2 Reduced ferredoxin <=> 1-Hydroxy-2-methyl-2-butenyl 4-diphosphate + H2O + 2 Oxidized ferredoxin (R08689, EC 1.17.7.1). Catalysed by (E)-4-hydroxy-3-methylbut-2-enyl-diphosphate synthase: BIL_00580. Alternatively: 1-Hydroxy-2-methyl-2-butenyl 4-diphosphate + H2O + Oxidized flavodoxin <=> 2-C-Methyl-D-erythritol 2,4-cyclodiphosphate + Reduced flavodoxin (R10859, EC 1.17.7.3). Catalysed by (E)-4-hydroxy-3-methylbut-2-enyl-diphosphate synthase: BIL_00580.
(7) 1-Hydroxy-2-methyl-2-butenyl 4-diphosphate <=> Isopentenyl diphosphate. 1-Hydroxy-2-methyl-2-butenyl 4-diphosphate + 2 Reduced ferredoxin + 2 H+ <=> Isopentenyl diphosphate + 2 Oxidized ferredoxin + H2O (R05884, EC 1.17.7.4). Catalysed by 4-hydroxy-3-methylbut-2-en-1-yl diphosphate reductase: BIL_07270.
(8) Isopentenyl diphosphate <=> Dimethylallyl diphosphate. Reaction R01123. No gene is listed for this step.

[Methionine biosynthesis, aspartate => homoserine => methionine (module M00017, partly present)]
(1) L-Aspartate <=> 4-Phospho-L-aspartate. Reaction R00480. No gene is listed for this step.
(2) 4-Phospho-L-aspartate <=> L-Aspartate 4-semialdehyde. Reaction R02291 (BIL_17980), as in step 2 of module M00016.
(3) L-Aspartate 4-semialdehyde <=> L-Homoserine. Reaction R01773 or R01775. No gene is listed for this step.
(4) L-Homoserine <=> O-Succinyl-L-homoserine. Succinyl-CoA + L-Homoserine <=> CoA + O-Succinyl-L-homoserine (R01777, EC 2.3.1.46). Catalysed by homoserine O-succinyltransferase/O-acetyltransferase: BIL_16410.
(5) O-Succinyl-L-homoserine <=> L-Cystathionine. O-Succinyl-L-homoserine + L-Cysteine <=> L-Cystathionine + Succinate (R03260, EC 2.5.1.48). Catalysed by cystathionine gamma-synthase: BIL_04560, BIL_13880.
(6) From the product of step 3: L-Homoserine <=> O-Phospho-L-homoserine. Reaction R01771. No gene is listed for this step.
(7) O-Phospho-L-homoserine <=> L-Cystathionine. Reaction R13363. No gene is listed for this step.
(8) L-Cystathionine <=> L-Homocysteine. L-Cystathionine + H2O <=> L-Homocysteine + Ammonia + Pyruvate (R01286, EC 4.4.1.13). Catalysed by cysteine-S-conjugate beta-lyase: BIL_00790; cysteine-S-conjugate beta-lyase: BIL_02010, BIL_05410.
(9) L-Homocysteine <=> L-Methionine. 5-Methyltetrahydropteroyltri-L-glutamate + L-Homocysteine <=> Tetrahydropteroyltri-L-glutamate + L-Methionine (R04405, EC 2.1.1.14). Catalysed by 5-methyltetrahydropteroyltriglutamate--homocysteine methyltransferase: BIL_10220.

[UDP-MurNAc biosynthesis, Fru-6P => UDP-MurNAc (module M00995, partly present)]
(1) D-Fructose 6-phosphate <=> D-Glucosamine 6-phosphate. Reaction R00768. No gene is listed for this step.
(2) D-Glucosamine 6-phosphate <=> alpha-D-Glucosamine 1-phosphate. alpha-D-Glucosamine 1-phosphate <=> D-Glucosamine 6-phosphate (R02060, EC 5.4.2.10). Catalysed by phosphoglucosamine mutase: BIL_14220.
(3) alpha-D-Glucosamine 1-phosphate <=> N-Acetyl-alpha-D-glucosamine 1-phosphate. Acetyl-CoA + alpha-D-Glucosamine 1-phosphate <=> CoA + N-Acetyl-alpha-D-glucosamine 1-phosphate (R05332, EC 2.3.1.157). Catalysed by bifunctional UDP-N-acetylglucosamine pyrophosphorylase / glucosamine-1-phosphate N-acetyltransferase: BIL_11950.
(4) N-Acetyl-alpha-D-glucosamine 1-phosphate <=> UDP-N-acetyl-alpha-D-glucosamine. UTP + N-Acetyl-alpha-D-glucosamine 1-phosphate <=> Diphosphate + UDP-N-acetyl-alpha-D-glucosamine (R00416, EC 2.7.7.23). Catalysed by bifunctional UDP-N-acetylglucosamine pyrophosphorylase / glucosamine-1-phosphate N-acetyltransferase: BIL_11950.
(5) UDP-N-acetyl-alpha-D-glucosamine <=> UDP-N-acetyl-3-(1-carboxyvinyl)-D-glucosamine. Reaction R00660. No gene is listed for this step.
(6) UDP-N-acetyl-3-(1-carboxyvinyl)-D-glucosamine <=> UDP-N-acetylmuramate. UDP-N-acetylmuramate + NAD+ <=> UDP-N-acetyl-3-(1-carboxyvinyl)-D-glucosamine + NADH + H+ (R03191, EC 1.3.1.98). Catalysed by UDP-N-acetylmuramate dehydrogenase: BIL_04540. Alternatively: UDP-N-acetylmuramate + NADP+ <=> UDP-N-acetyl-3-(1-carboxyvinyl)-D-glucosamine + NADPH + H+ (R03192, EC 1.3.1.98). Catalysed by UDP-N-acetylmuramate dehydrogenase: BIL_04540.

[Guanine ribonucleotide biosynthesis, IMP => GDP,GTP (module M00050, partly present)]
(1) IMP <=> Xanthosine 5'-phosphate. IMP + NAD+ + H2O <=> Xanthosine 5'-phosphate + NADH + H+ (R01130, EC 1.1.1.205). Catalysed by IMP dehydrogenase: BIL_02590.
(2) Xanthosine 5'-phosphate <=> GMP. ATP + Xanthosine 5'-phosphate + Ammonia <=> AMP + Diphosphate + GMP (R01230, EC 6.3.5.2). Catalysed by GMP synthase (glutamine-hydrolysing): BIL_11890. Alternatively: ATP + Xanthosine 5'-phosphate + L-Glutamine + H2O <=> AMP + Diphosphate + GMP + L-Glutamate (R01231, EC 6.3.5.2). Catalysed by GMP synthase (glutamine-hydrolysing): BIL_11890.
(3) GMP <=> GDP. ATP + GMP <=> ADP + GDP (R00332, EC 2.7.4.8). Catalysed by guanylate kinase: BIL_00870.
(4) GDP <=> GTP. Reaction R00330. No gene is listed for this step.

[Deoxyribonucleotide biosynthesis, ADP/GDP/CDP/UDP => dATP/dGTP/dCTP/dUTP (module M00053, partly present)]
(1) ADP <=> dADP. dADP + Thioredoxin disulfide + H2O <=> Thioredoxin + ADP (R02017, EC 1.17.4.1). Catalysed by ribonucleoside-diphosphate reductase alpha chain: BIL_19870; ribonucleoside-diphosphate reductase beta chain: BIL_19890.
(2) dADP <=> dATP. Reaction R01137. No gene is listed for this step.
(3) New starting compound: GDP <=> dGDP. dGDP + Thioredoxin disulfide + H2O <=> GDP + Thioredoxin (R02019, EC 1.17.4.1). Catalysed by ribonucleoside-diphosphate reductase alpha chain: BIL_19870; ribonucleoside-diphosphate reductase beta chain: BIL_19890.
(4) dGDP <=> dGTP. Reaction R01857. No gene is listed for this step.
(5) New starting compound: CDP <=> dCDP. dCDP + Thioredoxin disulfide + H2O <=> Thioredoxin + CDP (R02024, EC 1.17.4.1). Catalysed by ribonucleoside-diphosphate reductase alpha chain: BIL_19870; ribonucleoside-diphosphate reductase beta chain: BIL_19890.
(6) dCDP <=> dCTP. Reaction R02326. No gene is listed for this step.
(7) New starting compound: UDP <=> dUDP. dUDP + Thioredoxin disulfide + H2O <=> Thioredoxin + UDP (R02018, EC 1.17.4.1). Catalysed by ribonucleoside-diphosphate reductase alpha chain: BIL_19870; ribonucleoside-diphosphate reductase beta chain: BIL_19890.
(8) dUDP <=> dUTP. Reaction R02331. No gene is listed for this step.

[NAD biosynthesis, aspartate => quinolinate => NAD (module M00115, partly present)]
(1) L-Aspartate <=> Iminoaspartate. L-Aspartate + Oxygen <=> Iminoaspartate + Hydrogen peroxide (R00481, EC 1.4.3.16). Catalysed by L-aspartate oxidase: BIL_07420.
(2) Iminoaspartate <=> Quinolinate. Quinolinate + 2 H2O + Orthophosphate <=> Iminoaspartate + Glycerone phosphate (R04292, EC 2.5.1.72). Catalysed by quinolinate synthase: BIL_07410.
(3) Quinolinate <=> Nicotinate D-ribonucleotide. Nicotinate D-ribonucleotide + Diphosphate + CO2 <=> Quinolinate + 5-Phospho-alpha-D-ribose 1-diphosphate (R03348, EC 2.4.2.19). Catalysed by nicotinate-nucleotide pyrophosphorylase (carboxylating): BIL_07430.
(4) Nicotinate D-ribonucleotide <=> Deamino-NAD+. Reaction R03005. No gene is listed for this step.
(5) Deamino-NAD+ <=> NAD+. ATP + Deamino-NAD+ + L-Glutamine + H2O <=> AMP + Diphosphate + NAD+ + L-Glutamate (R00257, EC 6.3.5.1). Catalysed by NAD+ synthase (glutamine-hydrolysing): BIL_11820.

[Arginine biosynthesis, glutamate => acetylcitrulline => arginine (module M00845, partly present)]
(1) L-Glutamate <=> N-Acetyl-L-glutamate. Reaction R00259. No gene is listed for this step.
(2) N-Acetyl-L-glutamate <=> N-Acetyl-L-glutamate 5-phosphate. Reaction R02649. No gene is listed for this step.
(3) N-Acetyl-L-glutamate 5-phosphate <=> N-Acetyl-L-glutamate 5-semialdehyde. N-Acetyl-L-glutamate 5-semialdehyde + Orthophosphate + NADP+ <=> N-Acetyl-L-glutamate 5-phosphate + NADPH + H+ (R03443, EC 1.2.1.38). Catalysed by N-acetyl-gamma-glutamyl-phosphate reductase: BIL_12920.
(4) N-Acetyl-L-glutamate 5-semialdehyde <=> N-Acetylornithine. N-Acetylornithine + 2-Oxoglutarate <=> N-Acetyl-L-glutamate 5-semialdehyde + L-Glutamate (R02283, EC 2.6.1.11). Catalysed by acetylornithine/N-succinyldiaminopimelate aminotransferase: BIL_12890.
(5) N-Acetylornithine + Carbamoyl phosphate <=> N-Acetyl-L-citrulline. Reaction R07245. No gene is listed for this step.
(6) N-Acetyl-L-citrulline <=> L-Citrulline. Reaction R09107. No gene is listed for this step.
(7) L-Citrulline + L-Aspartate <=> N-(L-Arginino)succinate. Reaction R01954 (BIL_12860), as in step 2 of module M00844.
(8) N-(L-Arginino)succinate <=> L-Arginine + Fumarate. Reaction R01086 (BIL_12850), as in step 3 of module M00844.

[Pyrimidine deoxyribonucleotide biosynthesis, UDP => dTTP (module M00938, partly present)]
(1) UDP <=> dUDP. Reaction R02018 (BIL_19870, BIL_19890), as in step 7 of module M00053.
(2) dUDP <=> dUTP. Reaction R02331. No gene is listed for this step.
(3) dUTP <=> dUMP. dUTP + H2O <=> dUMP + Diphosphate (R02100, EC 3.6.1.23). Catalysed by dUTP diphosphatase: BIL_08060.
(4) dUMP <=> dTMP. dUMP + 5,10-Methylenetetrahydrofolate <=> Dihydrofolate + dTMP (R02101, EC 2.1.1.45). Catalysed by thymidylate synthase: BIL_03520.
(5) dTMP <=> dTDP. ATP + dTMP <=> ADP + dTDP (R02094, EC 2.7.4.9). Catalysed by dTMP kinase: BIL_17910.
(6) dTDP <=> dTTP. Reaction R02093. No gene is listed for this step.

[Phenylalanine biosynthesis, chorismate => phenylpyruvate => phenylalanine (module M00024, partly present)]
(1) Chorismate <=> Prephenate (R01715, EC 5.4.99.5). Catalysed by chorismate mutase: BIL_17130; chorismate mutase / prephenate dehydratase: BIL_07480.
(2) Prephenate <=> Phenylpyruvate. Prephenate <=> Phenylpyruvate + H2O + CO2 (R01373, EC 4.2.1.51). Catalysed by chorismate mutase / prephenate dehydratase: BIL_07480.
(3) Phenylpyruvate <=> L-Phenylalanine. L-Phenylalanine + 2-Oxoglutarate <=> Phenylpyruvate + L-Glutamate (R00694, EC 2.6.1.1, 2.6.1.9). Catalysed by aspartate aminotransferase: BIL_05220; histidinol-phosphate aminotransferase: BIL_06570; aspartate aminotransferase: BIL_10060.

[C10-C20 isoprenoid biosynthesis, bacteria (module M00364, partly present)]
(1) Dimethylallyl diphosphate + Isopentenyl diphosphate <=> Geranyl diphosphate. Dimethylallyl diphosphate + Isopentenyl diphosphate <=> Diphosphate + Geranyl diphosphate (R01658, EC 2.5.1.1). Catalysed by geranylgeranyl diphosphate synthase, type I: BIL_07940.
(2) Geranyl diphosphate + Isopentenyl diphosphate <=> trans,trans-Farnesyl diphosphate. Geranyl diphosphate + Isopentenyl diphosphate <=> Diphosphate + trans,trans-Farnesyl diphosphate (R02003, EC 2.5.1.10). Catalysed by geranylgeranyl diphosphate synthase, type I: BIL_07940.
(3) trans,trans-Farnesyl diphosphate + Isopentenyl diphosphate <=> Geranylgeranyl diphosphate. trans,trans-Farnesyl diphosphate + Isopentenyl diphosphate <=> Diphosphate + Geranylgeranyl diphosphate (R02061, EC 2.5.1.29). Catalysed by geranylgeranyl diphosphate synthase, type I: BIL_07940.

[Methionine degradation (module M00035, partly present)]
(1) L-Methionine <=> S-Adenosyl-L-methionine. Orthophosphate + Diphosphate + S-Adenosyl-L-methionine <=> ATP + L-Methionine + H2O (R00177, EC 2.5.1.6). Catalysed by S-adenosylmethionine synthetase: BIL_01920.
(2) S-Adenosyl-L-methionine <=> S-Adenosyl-L-homocysteine. Reaction R04858. No gene is listed for this step.
(3) S-Adenosyl-L-homocysteine <=> L-Homocysteine. S-Adenosyl-L-homocysteine + H2O <=> Adenosine + L-Homocysteine (R00192, EC 3.13.2.1). Catalysed by adenosylhomocysteinase: BIL_13470.
(4) L-Serine + L-Homocysteine <=> L-Cystathionine. L-Serine + L-Homocysteine <=> L-Cystathionine + H2O (R01290, EC 4.2.1.22). Catalysed by cystathionine beta-synthase: BIL_13890.

[Adenine ribonucleotide biosynthesis, IMP => ADP,ATP (module M00049, partly present)]
(1) IMP <=> N6-(1,2-Dicarboxyethyl)-AMP. GTP + IMP + L-Aspartate <=> GDP + Orthophosphate + N6-(1,2-Dicarboxyethyl)-AMP (R01135, EC 6.3.4.4). Catalysed by adenylosuccinate synthase: BIL_18570.
(2) N6-(1,2-Dicarboxyethyl)-AMP <=> AMP. N6-(1,2-Dicarboxyethyl)-AMP <=> Fumarate + AMP (R01083, EC 4.3.2.2). Catalysed by adenylosuccinate lyase: BIL_01770.
(3) AMP <=> ADP. ATP + AMP <=> 2 ADP (R00127, EC 2.7.4.3). Catalysed by adenylate kinase: BIL_04150.
(4) ADP <=> ATP. Reaction R00331. No gene is listed for this step.

[Coenzyme A biosynthesis, pantothenate => CoA (module M00120, partly present)]
(1) Pantothenate <=> D-4'-Phosphopantothenate. ATP + Pantothenate <=> ADP + D-4'-Phosphopantothenate (R03018, EC 2.7.1.33). Catalysed by type III pantothenate kinase: BIL_13950.
(2) D-4'-Phosphopantothenate <=> (R)-4'-Phosphopantothenoyl-L-cysteine. Reaction R04230 or R04231. No gene is listed for this step.
(3) (R)-4'-Phosphopantothenoyl-L-cysteine <=> Pantetheine 4'-phosphate. Reaction R03269. No gene is listed for this step.
(4) Pantetheine 4'-phosphate <=> Dephospho-CoA. ATP + Pantetheine 4'-phosphate <=> Diphosphate + Dephospho-CoA (R03035, EC 2.7.7.3). Catalysed by pantetheine-phosphate adenylyltransferase: BIL_15500.
(5) Dephospho-CoA <=> CoA. ATP + Dephospho-CoA <=> ADP + CoA (R00130, EC 2.7.1.24). Catalysed by dephospho-CoA kinase: BIL_12200.

[Isoleucine biosynthesis, pyruvate => 2-oxobutanoate (module M00535, partly present)]
(1) Pyruvate <=> (R)-2-Methylmalate. Reaction R07399. No gene is listed for this step.
(2) (R)-2-Methylmalate <=> 2-Methylmaleate. (R)-2-Methylmalate <=> 2-Methylmaleate + H2O (R03896, EC 4.2.1.35). Catalysed by 3-isopropylmalate/(R)-2-methylmalate dehydratase large subunit: BIL_05480; 3-isopropylmalate/(R)-2-methylmalate dehydratase small subunit: BIL_05470.
(3) 2-Methylmaleate <=> D-erythro-3-Methylmalate. 2-Methylmaleate + H2O <=> D-erythro-3-Methylmalate (R03898, EC 4.2.1.35). Catalysed by 3-isopropylmalate/(R)-2-methylmalate dehydratase large subunit: BIL_05480; 3-isopropylmalate/(R)-2-methylmalate dehydratase small subunit: BIL_05470.
(4) D-erythro-3-Methylmalate <=> 2-Oxobutanoate. 2-Oxobutanoate + CO2 + NADH + H+ <=> D-erythro-3-Methylmalate + NAD+ (R00994, EC 1.1.1.85). Catalysed by 3-isopropylmalate dehydrogenase: BIL_14560.

[Trehalose biosynthesis, D-glucose-1P => trehalose (module M00565, partly present)]
(1) D-Glucose 1-phosphate <=> ADP-glucose. ATP + D-Glucose 1-phosphate <=> Diphosphate + ADP-glucose (R00948, EC 2.7.7.27). Catalysed by glucose-1-phosphate adenylyltransferase: BIL_10840.
(2) ADP-glucose <=> Amylose. Reaction R02421. No gene is listed for this step.
(3) Amylose <=> Starch (R02110, EC 2.4.1.18). Catalysed by 1,4-alpha-glucan branching enzyme: BIL_12280.
(4) Starch <=> Maltodextrin. Starch + n H2O <=> (n+1) Maltodextrin (R11261, EC 3.2.1.68). Catalysed by isoamylase: BIL_04410, BIL_12110.
(5) Maltodextrin <=> 1-alpha-D-[(1->4)-alpha-D-Glucosyl](n-1)-alpha-D-glucopyranoside. Reaction R01824. No gene is listed for this step.
(6) 1-alpha-D-[(1->4)-alpha-D-Glucosyl](n-1)-alpha-D-glucopyranoside <=> alpha,alpha-Trehalose. Reaction R11256. No gene is listed for this step.

[Cysteine biosynthesis, methionine => cysteine (module M00609, partly present)]
(1) L-Methionine <=> S-Adenosyl-L-methionine. Reaction R00177 (BIL_01920), as in step 1 of module M00035.
(2) S-Adenosyl-L-methionine <=> S-Adenosyl-L-homocysteine. Reaction R10404. No gene is listed for this step.
(3) S-Adenosyl-L-homocysteine <=> S-Ribosyl-L-homocysteine. S-Adenosyl-L-homocysteine + H2O <=> S-Ribosyl-L-homocysteine + Adenine (R00194, EC 3.2.2.9). Catalysed by adenosylhomocysteine nucleosidase: BIL_15860.
(4) S-Ribosyl-L-homocysteine <=> L-Homocysteine. S-Ribosyl-L-homocysteine <=> (S)-4,5-Dihydroxypentane-2,3-dione + L-Homocysteine (R01291, EC 4.4.1.21). Catalysed by S-ribosylhomocysteine lyase: BIL_13850.
(5) L-Homocysteine <=> L-Cystathionine. Reaction R10305. No gene is listed for this step.
(6) L-Cystathionine <=> L-Cysteine. Reaction R01001. No gene is listed for this step.

[Galactofuranan biosynthesis, decaprenyl phosphate + UDP-GlcNAc (+ dTDP-Rha/UDP-Galf) => GL-5 (module M00888, partly present)]
(1) Decaprenol phosphate + UDP-N-acetyl-D-glucosamine <=> GlcNAc-pyrophosphoryldecaprenol. UDP-N-acetyl-D-glucosamine + Decaprenol phosphate <=> UMP + GlcNAc-pyrophosphoryldecaprenol (R12075, EC 2.7.8.35). Catalysed by UDP-GlcNAc:undecaprenyl-phosphate/decaprenyl-phosphate GlcNAc-1-phosphate transferase: BIL_02600.
(2) GlcNAc-pyrophosphoryldecaprenol + dTDP-L-rhamnose <=> Rhamnosyl-N-acetyl-glucosaminyl-decaprenyl diphosphate. Reaction R12077. No gene is listed for this step.
(3) Rhamnosyl-N-acetyl-glucosaminyl-decaprenyl diphosphate + UDP-alpha-D-galactofuranose <=> Glycolipid 3. UDP-alpha-D-galactofuranose + Rhamnosyl-N-acetyl-glucosaminyl-decaprenyl diphosphate <=> UDP + Glycolipid 3 (R12078, EC 2.4.1.287). Catalysed by rhamnopyranosyl-N-acetylglucosaminyl-diphospho-decaprenol beta-1,3/1,4-galactofuranosyltransferase: BIL_01190.
(4) Glycolipid 3 <=> Glycolipid 4. UDP-alpha-D-galactofuranose + Glycolipid 3 <=> UDP + Glycolipid 4 (R12079, EC 2.4.1.287). Catalysed by rhamnopyranosyl-N-acetylglucosaminyl-diphospho-decaprenol beta-1,3/1,4-galactofuranosyltransferase: BIL_01190.
(5) Glycolipid 4 <=> Glycolipid 5. Reaction R12080. No gene is listed for this step.

[Glycogen degradation, glycogen => glucose-6P (module M00855, partly present)]
(1) Starch <=> D-Glucose 1-phosphate. Starch + Orthophosphate <=> Amylose + D-Glucose 1-phosphate (R02111, EC 2.4.1.1). Catalysed by glycogen phosphorylase: BIL_19060; 4-alpha-glucanotransferase: BIL_04440, BIL_18320.
(2) D-Glucose 1-phosphate <=> D-Glucose 6-phosphate (R08639, EC 5.4.2.2). Catalysed by phosphoglucomutase: BIL_03870.

[Further reactions]
* Acetoacetyl-[acp] <=> (3R)-3-Hydroxybutanoyl-[acyl-carrier protein]. (3R)-3-Hydroxybutanoyl-[acyl-carrier protein] + NADP+ <=> Acetoacetyl-[acp] + NADPH + H+ (R04533, EC 1.1.1.100). Catalysed by 3-oxoacyl-[acyl-carrier protein] reductase: BIL_18180.
* 3-Oxohexanoyl-[acp] <=> (3R)-3-Hydroxyhexanoyl-[acyl-carrier protein]. (3R)-3-Hydroxyhexanoyl-[acyl-carrier protein] + NADP+ <=> 3-Oxohexanoyl-[acp] + NADPH + H+ (R04953, EC 1.1.1.100). Catalysed by 3-oxoacyl-[acyl-carrier protein] reductase: BIL_18180.
* 3-Oxooctanoyl-[acp] <=> (3R)-3-Hydroxyoctanoyl-[acyl-carrier protein]. (3R)-3-Hydroxyoctanoyl-[acyl-carrier protein] + NADP+ <=> 3-Oxooctanoyl-[acp] + NADPH + H+ (R04536, EC 1.1.1.100). Catalysed by 3-oxoacyl-[acyl-carrier protein] reductase: BIL_18180.
* 3-Oxodecanoyl-[acp] <=> (3R)-3-Hydroxydecanoyl-[acyl-carrier protein]. (3R)-3-Hydroxydecanoyl-[acyl-carrier protein] + NADP+ <=> 3-Oxodecanoyl-[acp] + NADPH (R04534, EC 1.1.1.100). Catalysed by 3-oxoacyl-[acyl-carrier protein] reductase: BIL_18180.
* 3-Oxododecanoyl-[acp] <=> (3R)-3-Hydroxydodecanoyl-[acyl-carrier protein]. (3R)-3-Hydroxydodecanoyl-[acyl-carrier protein] + NADP+ <=> 3-Oxododecanoyl-[acp] + NADPH + H+ (R04964, EC 1.1.1.100). Catalysed by 3-oxoacyl-[acyl-carrier protein] reductase: BIL_18180.
* 3-Oxotetradecanoyl-[acp] <=> (3R)-3-Hydroxytetradecanoyl-[acyl-carrier protein]. (3R)-3-Hydroxytetradecanoyl-[acyl-carrier protein] + NADP+ <=> 3-Oxotetradecanoyl-[acp] + NADPH + H+ (R04566, EC 1.1.1.100). Catalysed by 3-oxoacyl-[acyl-carrier protein] reductase: BIL_18180.
* 3-Oxohexadecanoyl-[acp] <=> (3R)-3-Hydroxypalmitoyl-[acyl-carrier protein]. (3R)-3-Hydroxypalmitoyl-[acyl-carrier protein] + NADP+ <=> 3-Oxohexadecanoyl-[acp] + NADPH + H+ (R04543, EC 1.1.1.100). Catalysed by 3-oxoacyl-[acyl-carrier protein] reductase: BIL_18180.
* Acetyl-CoA <=> Malonyl-CoA. ATP + Acetyl-CoA + HCO3- <=> ADP + Orthophosphate + Malonyl-CoA (R00742, EC 6.4.1.2). Catalysed by acetyl-CoA/propionyl-CoA/long-chain acyl-CoA carboxylase, biotin carboxylase, biotin carboxyl carrier protein: BIL_04900.
* Propanoyl-CoA <=> (S)-Methylmalonyl-CoA. ATP + Propanoyl-CoA + HCO3- <=> ADP + Orthophosphate + (S)-Methylmalonyl-CoA (R01859, EC 6.4.1.3). Catalysed by propionyl-CoA carboxylase beta subunit: BIL_04890; acetyl-CoA/propionyl-CoA/long-chain acyl-CoA carboxylase, biotin carboxylase, biotin carboxyl carrier protein: BIL_04900.
* Phosphoenolpyruvate <=> Oxaloacetate. Orthophosphate + Oxaloacetate <=> H2O + Phosphoenolpyruvate + CO2 (R00345, EC 4.1.1.31). Catalysed by phosphoenolpyruvate carboxylase: BIL_19140.
* 2-Oxoglutarate <=> L-Glutamate. L-Glutamate + NADP+ + H2O <=> 2-Oxoglutarate + Ammonia + NADPH + H+ (R00248, EC 1.4.1.13, 1.4.1.4). Catalysed by glutamate dehydrogenase (NADP+): BIL_19450; glutamate synthase (NADPH) small chain: BIL_10500.
* 5'-Methylthioadenosine <=> 5-Methylthio-D-ribose. 5'-Methylthioadenosine + H2O <=> Adenine + 5-Methylthio-D-ribose (R01401, EC 3.2.2.9). Catalysed by adenosylhomocysteine nucleosidase: BIL_15860.
* 5'-Methylthioadenosine <=> S-Methyl-5-thio-D-ribose 1-phosphate. 5'-Methylthioadenosine + Orthophosphate <=> Adenine + S-Methyl-5-thio-D-ribose 1-phosphate (R01402, EC 2.4.2.28). Catalysed by purine-nucleoside/S-methyl-5'-thioadenosine phosphorylase / adenosine deaminase: BIL_15930.
